One subsystem of Path2Models BMID000000140348, a genome-scale metabolic model of Rickettsia bellii (strain OSU 85-389): 25 reactions and 44 genes.
The model assigns no subsystems; reactions are grouped by the KEGG pathway of their KEGG reaction, so a group may be only a fragment of its pathway. Arrows are two-way because the pipeline did not curate directions.

reaction | equation | compartment | EC | gene rule | PMID
10-Formyltetrahydrofolate:L-methionyl-tRNA N-formyltransferase | (6S)-5,6,7,8-tetrahydrofolate + N-formylmethionyl-tRNA(fMet) ⇌ 10-formyltetrahydrofolate(2-) + Met-tRNA(Met) | intracellular | 2.1.2.9 | A1I_03210 | -
L-Methionine:tRNAMet ligase (AMP-forming) | H(+) + diphosphate(3-) + AMP + Met-tRNA(Met) ⇌ ATP + L-methionine zwitterion + tRNA(Met) | intracellular | 6.1.1.10 | A1I_06680 or MetaCyc_GH75_1269_MONOMER | -
L-Cysteine:tRNA(Cys) ligase (AMP-forming) | H(+) + ATP + L-cysteine zwitterion + tRNA(Cys) ⇌ diphosphate(3-) + AMP + L-cysteinyl-tRNA(Cys) | intracellular | 6.1.1.16 | A1I_00460 or MetaCyc_GH75_87_MONOMER | -
L-glutamate:tRNA(Glu) ligase (AMP-forming) | ATP + L-glutamate + tRNA(Glu) ⇌ diphosphate(3-) + AMP + L-glutamyl-tRNA(Glu) | intracellular | 6.1.1.17, 6.1.1.24 | A1I_04650 or A1I_05405 or MetaCyc_GH75_877_MONOMER or MetaCyc_GH75_1018_MONOMER | -
Glu-tRNA(Gln):L-glutamine amido-ligase(ADP-forming) | H2O + ATP + L-glutamine zwitterion + L-glutamyl-tRNA(Glu) ⇌ 2 H(+) + ADP + L-glutamate + Gln-tRNA(Gln) + phosphate | intracellular | 6.3.5.7 | A1I_01630 or A1I_01635 or A1I_01640 or MetaCyc_GH75_308_MONOMER or MetaCyc_GH75_309_MONOMER or MetaCyc_GH75_310_MONOMER | -
L-Glutamine:tRNA(Gln) ligase (AMP-forming) | H(+) + diphosphate(3-) + AMP + Gln-tRNA(Gln) ⇌ ATP + L-glutamine zwitterion + tRNA(Gln) | intracellular | 6.1.1.18 | - | -
Asp-tRNA(Asn):L-glutamine amido-ligase (ADP-forming) | H2O + ATP + L-glutamine zwitterion + L-aspartyl-tRNA(Asn) ⇌ 2 H(+) + ADP + L-glutamate + Asn-tRNA(Asn) + phosphate | intracellular | 6.3.5.6 | A1I_01630 or A1I_01635 or A1I_01640 | -
L-Asparagine:tRNA(Asn) ligase (AMP-forming) | H(+) + diphosphate(3-) + AMP + Asn-tRNA(Asn) ⇌ L-asparagine zwitterion + ATP + tRNA(Asn) | intracellular | 6.1.1.22 | - | -
L-Glutamate:tRNA(Gln) ligase (AMP-forming) | H(+) + ATP + tRNA(Gln) + L-glutamate ⇌ diphosphate(3-) + AMP + L-glutamyl-tRNA(Glu) | intracellular | 6.1.1.24 | MetaCyc_GH75_1018_MONOMER | -
L-Isoleucine:tRNA(Ile) ligase (AMP-forming) | H(+) + diphosphate(3-) + AMP + L-isoleucyl-tRNA(Ile) ⇌ L-isoleucine zwitterion + ATP + tRNA(Ile) | intracellular | 6.1.1.5 | A1I_03430 or MetaCyc_GH75_644_MONOMER | -
L-Histidine:tRNA(His) ligase (AMP-forming) | H(+) + diphosphate(3-) + AMP + L-histidyl-tRNA(His) ⇌ L-histidine zwitterion + ATP + tRNA(His) | intracellular | 6.1.1.21 | A1I_03055 or MetaCyc_GH75_574_MONOMER | -
L-Phenylalanine:tRNA(Ala) ligase (AMP-forming) | H(+) + diphosphate(3-) + AMP + L-phenylalanyl-tRNA(Phe) ⇌ ATP + tRNA(Phe) + L-phenylalanine | intracellular | 6.1.1.20 | A1I_04265 or A1I_04270 or MetaCyc_GH75_804_MONOMER or MetaCyc_GH75_805_MONOMER | -
L-Arginine:tRNA(Arg) ligase (AMP-forming) | 2 H(+) + diphosphate(3-) + AMP + Arg-tRNA(Arg) ⇌ ATP + L-argininium(1+) + tRNA(Arg) | intracellular | 6.1.1.19 | A1I_00355 or MetaCyc_GH75_66_MONOMER | -
glycine:tRNA(Gly) ligase (AMP-forming) | H(+) + diphosphate(3-) + AMP + glycyl-tRNA(Gly) ⇌ glycine + ATP + tRNA(Gly) | intracellular | 6.1.1.14 | A1I_00750 or A1I_00755 or MetaCyc_GH75_140_MONOMER or MetaCyc_GH75_141_MONOMER | -
L-Aspartate:tRNA(Asp) ligase (AMP-forming) | ATP + L-aspartate(1-) + tRNA(Asp) ⇌ diphosphate(3-) + AMP + L-aspartyl-tRNA(Asn) | intracellular | 6.1.1.12, 6.1.1.23 | A1I_06025 or MetaCyc_GH75_1141_MONOMER | -
L-Serine:tRNA(Ser) ligase (AMP-forming) | H(+) + diphosphate(3-) + AMP + L-seryl-tRNA(Ser) ⇌ ATP + L-serine + tRNA(Ser) | intracellular | 6.1.1.11 | A1I_07550 or MetaCyc_GH75_1428_MONOMER | -
L-serine:tRNASec ligase (AMP-forming) | H(+) + ATP + L-serine + tRNA(Sec) ⇌ diphosphate(3-) + AMP + L-seryl-tRNA(Sec) | intracellular | 6.1.1.11 | A1I_07550 or MetaCyc_GH75_1428_MONOMER | -
L-Valine:tRNAVal ligase (AMP-forming) | H(+) + diphosphate(3-) + AMP + L-valyl-tRNA(Val) ⇌ L-valine zwitterion + ATP + tRNA(Val) | intracellular | 6.1.1.9 | A1I_02925 or MetaCyc_GH75_552_MONOMER | -
L-Lysine:tRNALys ligase (AMP-forming) | H(+) + ATP + L-lysinium(1+) + MNXM95609 ⇌ diphosphate(3-) + AMP + L-lysyl-tRNA(Lys) | intracellular | 6.1.1.6 | A1I_02545 or MetaCyc_GH75_480_MONOMER | -
L-Threonine:tRNA(Thr) ligase (AMP-forming) | H(+) + diphosphate(3-) + AMP + L-threonyl-tRNA(Thr) ⇌ L-threonine zwitterion + ATP + tRNA(Thr) | intracellular | 6.1.1.3 | A1I_03065 or MetaCyc_GH75_576_MONOMER | -
L-Tryptophan -tRNA(Trp) ligase (AMP-forming) | H(+) + diphosphate(3-) + AMP + L-tryptophyl-tRNA(Trp) ⇌ ATP + tRNA(Trp) + L-tryptophan zwitterion | intracellular | 6.1.1.2 | A1I_05070 or MetaCyc_GH75_955_MONOMER | -
L-proline:tRNA(Pro) ligase (AMP-forming) | H(+) + diphosphate(3-) + AMP + L-prolyl-tRNA(Pro) ⇌ L-proline + ATP + tRNA(Pro) | intracellular | 6.1.1.15 | A1I_05150 or MetaCyc_GH75_968_MONOMER | -
L-Tyrosine:tRNA(Tyr) ligase (AMP-forming) | H(+) + diphosphate(3-) + AMP + L-tyrosyl-tRNA(Tyr) ⇌ ATP + L-tyrosine zwitterion + tRNA(Tyr) | intracellular | 6.1.1.1 | - | -
L-Leucine:tRNA(Leu) ligase (AMP-forming) | H(+) + diphosphate(3-) + AMP + Leu-tRNA(Leu) ⇌ L-leucine zwitterion + ATP + tRNA(Leu) | intracellular | 6.1.1.4 | - | -
L-Alanine:tRNA(Ala) ligase (AMP-forming) | H(+) + diphosphate(3-) + AMP + Ala-tRNA(Ala) ⇌ ATP + L-alanine zwitterion + tRNA(Ala) | intracellular | 6.1.1.7 | MetaCyc_GH75_99_MONOMER | -

Subsystem: Aminoacyl-tRNA biosynthesis